Lactobacillus helveticus H9 (Tjmoutinho/Lactobacillus): D-Glutamine and D-glutamate metabolism
Organism: Lactobacillus helveticus H9
3 reactions and 3 genes.
The model file names no subsystems; reactions are grouped by the subsystem or pathway that their identifiers have in BiGG, VMH, KEGG or MetaCyc, so a group may be only a fragment of its pathway.

reaction | equation | compartment | EC | gene rule | PMID
rxn00193_c: glutamate racemase | L-Glutamate <=> D-Glutamate | cytosol | 5.1.1.3 | 767456_._3_._peg_._428 or 767456_._3_._peg_._889 | -
rxn02008_c: UDP-N-acetylmuramoyl-L-alanine:D-glutamate ligase(ADP-forming) | ATP + D-Glutamate + UDP-N-acetylmuramoyl-L-alanine => ADP + Phosphate + H+ + UDP-N-acetylmuramoyl-L-alanyl-D-glutamate | cytosol | 6.3.2.9 | 767456_._3_._peg_._844 | -
rxn02286_c: UDP-N-acetylmuramate:L-alanine ligase (ADP-forming) | ATP + L-Alanine + UDP-MurNAc => ADP + Phosphate + H+ + UDP-N-acetylmuramoyl-L-alanine | cytosol | 6.3.2.8 | - | -

Genes: 767456_._3_._peg_._844, 767456_._3_._peg_._428, 767456_._3_._peg_._889